One subsystem of GSMM_BcAH187_C3 (1) (jplfaria/play), a genome-scale metabolic model of an organism or community that the file does not name: 26 reactions and 22 genes.
The model file names no subsystems; reactions are grouped by the subsystem or pathway that their identifiers have in BiGG, VMH, KEGG or MetaCyc, so a group may be only a fragment of its pathway.

1. Acetylornithine deacetylase, EC 3.5.1.14, 3.5.1.16
   N2-Acetyl-L-ornithine + H2O => Acetate + L Ornithine  (cytosol)
   Genes: G_WP_001071202_1

2. N6 acetyl LL 2 6 diaminoheptanedioate amidohydrolase
   H2O + N6 Acetyl LL 2 6 diaminopimelate <=> LL-2,6-Diaminoheptanedioate + Acetate  (cytosol)
   Genes: G_WP_000261647_1

3. Ornithine carbamoyltransferase, EC 2.1.3.3
   Carbamoyl phosphate + L Ornithine <=> L-Citrulline + H+ + Phosphate  (cytosol)
   Genes: G_WP_000108858_1

4. Ornithine transaminase, EC 2.6.1.13
   2-Oxoglutarate + L Ornithine => L-Glutamate + L-Glutamate 5-semialdehyde  (cytosol)
   Genes: G_WP_000616655_1

5. Acetyl L L diaminopimelate aminotransferase
   L-Glutamate + N Acetyl L 2 amino 6 oxopimelate => 2-Oxoglutarate + N6 Acetyl LL 2 6 diaminopimelate  (cytosol)
   Genes: G_WP_000434567_1

6. Histidinol phosphate transaminase, EC 2.6.1.9
   L-Glutamate + 3-(Imidazol-4-yl)-2-oxopropyl phosphate => 2-Oxoglutarate + H+ + L-Histidinol phosphate  (cytosol)
   Genes: G_WP_001264010_1

7. Ornithine transacetylase, EC 2.3.1.35
   N2-Acetyl-L-ornithine + L-Glutamate <=> N-Acetyl-L-glutamate + L Ornithine  (cytosol)
   Genes: G_WP_000598417_1

8. Tetrahydrodipicolinate acetyltransferase, EC 2.3.1.-, 2.3.1.89
   Acetyl-CoA + H2O + 2,3,4,5-Tetrahydrodipicolinate => CoA + N Acetyl L 2 amino 6 oxopimelate  (cytosol)
   Genes: G_WP_000783255_1

9. Arginase, EC 3.5.3.1
   L-Arginine + H2O => Urea + L Ornithine  (cytosol)
   Genes: G_WP_000711569_1

10. Dihydroxy acid dehydratase  2 3 dihydroxy 3 methylpentanoate
   (R)-2,3-Dihydroxy-3-methylpentanoate => H2O + R 2 Oxo 3 methylpentanoate  (cytosol)
   Genes: G_WP_001255807_1

11. Isoleucine dehydrogenase, EC 1.4.1.20, 1.4.1.9
   H2O + L-Isoleucine + NAD+ <=> H+ + NADH + Ammonium + R 2 Oxo 3 methylpentanoate  (cytosol)
   Genes: G_WP_001162675_1

12. 2 3 diketo 5 methylthiopentyl 1 phosphate enolase, EC 3.1.3.77, 5.3.2.5
   2,3-diketo-5-methylthio-1-phosphopentane <=> H+ + 2 hydroxy 3 keto 5 methylthiopentenyl 1 phosphate  (cytosol)
   Genes: G_WP_000014185_1

13. 2 hydroxy 3 keto 5 methylthiopentenyl 1 phosphate phophatase
   H2O + 2 hydroxy 3 keto 5 methylthiopentenyl 1 phosphate => H+ + Phosphate + 1 2 dihydroxy 3 keto 5 methylthiopentene  (cytosol)
   Genes: G_WP_000027468_1

14. 3 hydroxyisobutyrate dehydrogenase
   NAD+ + 3-Hydroxy-2-methylpropanoate => H+ + NADH + 2R 2 Methyl 3 oxopropanoate  (cytosol)

15. Imidazoleglycerol phosphate dehydratase, EC 4.2.1.19
   D-erythro-1-(Imidazol-4-yl)glycerol 3-phosphate + H+ => H2O + 3-(Imidazol-4-yl)-2-oxopropyl phosphate  (cytosol)
   Genes: G_WP_001209290_1

16. Imidazolonepropionase, EC 3.5.2, 3.5.2.7
   H2O + 4-Imidazolone-5-propanoate => N-Formimidoyl-L-glutamate  (cytosol)
   Genes: G_WP_000887529_1

17. Formimidoylglutamase, EC 3.5.3.8
   H2O + N-Formimidoyl-L-glutamate => L-Glutamate + Formamide  (cytosol)
   Genes: G_WP_000399841_1

18. L methionine R oxide reductase  trdrd
   Reduced thioredoxin + L methionine R oxide => H2O + L-Methionine + Oxidized thioredoxin  (cytosol)

19. L methionine S oxide reductase  H2O2
   Hydrogen peroxide + L-Methionine => H2O + L Methionine S oxide  (cytosol)
   Genes: G_WP_001291872_1

20. L methionine S oxide reductase  trdrd, EC 1.8.4.13, 1.8.4.14
   Reduced thioredoxin + L Methionine S oxide => H2O + L-Methionine + Oxidized thioredoxin  (cytosol)
   Genes: G_WP_001291872_1

21. Methylmalonate semialdehyde dehydrogenase  acylating
   CoA + NAD+ + S Methylmalonate semialdehyde => CO2 + NADH + Propanoyl-CoA  (cytosol)
   Genes: G_WP_000633358_1

22. Phosphoribosyl AMP cyclohydrolase, EC 3.5.4.19
   H+ + H2O + 1-(5-Phosphoribosyl)-AMP => 1-(5-Phosphoribosyl)-5-[(5-phosphoribosylamino)methylideneamino]imidazole-4-carboxamide  (cytosol)
   Genes: G_WP_000803967_1

23. Sulfinoalanine decarboxylase, EC 4.1.1.15, 4.1.1.29
   L-Cysteate => CO2 + Taurine  (cytosol)

24. O succinylhomoserine lyase  methanethiol, EC 4.2.99.9
   O-Succinyl-L-homoserine + Methanethiol => H+ + L-Methionine + Succinate  (cytosol)
   Genes: G_WP_000103877_1

25. Tryptophanase  L cysteine, EC 4.4.1.1, 4.4.1.28, 4.4.1.8
   L-Cysteine + H2O => H+ + Hydrogen sulfide + Ammonium + Pyruvate  (cytosol)
   Genes: G_WP_001201909_1

26. 2 keto 4 methylthiobutyrate transamination
   L-Aspartate + 2-keto-4-methylthiobutyrate => L-Methionine + Oxaloacetate  (cytosol)
   Genes: G_WP_000834735_1

Genes: G_WP_001071202_1, G_WP_000261647_1, G_WP_000783255_1, G_WP_000434567_1, G_WP_000711569_1, G_WP_001255807_1, G_WP_000014185_1, G_WP_000399841_1, G_WP_000027468_1, G_WP_001264010_1, G_WP_001209290_1, G_WP_001162675_1, G_WP_000887529_1, G_WP_001291872_1, G_WP_000633358_1, G_WP_000108858_1, G_WP_000616655_1, G_WP_000598417_1, G_WP_000803967_1, G_WP_000103877_1, G_WP_001201909_1, G_WP_000834735_1

Subsystem: Amino acids and related molecules